# Sulfur relay system - Chlamydia psittaci 01DC12
KEGG pathway cpsd04122
Organism: Chlamydia psittaci 01DC12 (Prokaryotes > Bacteria > Chlamydiota > Chlamydia)
The steps and any description are KEGG's general ones. This genome's genes are matched to them by orthology.
Class: Genetic Information Processing > Folding, sorting and degradation

Ubiquitin and ubiquitin-like proteins (Ubls) are signalling messengers that control many cellular functions, such as cell proliferation, apoptosis, and DNA repair. It is suggested that Ub-protein modification evolved from prokaryotic sulfurtransfer systems. Molybdenum cofactor (Moco) and thiamin are sulfur-containing cofactors whose biosynthesis includes a key sulfur transfer step that uses unique sulfur carrier proteins, MoaD and ThiS. Ubiquitin, MoaD, and ThiS are all structurally related proteins whose C-termini are activated through adenylation by homologous E1-like enzymes. s2T biosynthesis may share similar chemistry with Moco and thiamin synthesis. In Saccharomyces cerevisiae, Urm1 and Uba4 function as part of a ubl protein conjugation system, though they have sequence homology to bacterial sulfur-transfer enzymes and the ability to function in sulfur transfer.

Genes
BN356_3971: putative cysteine desulfurase [K04487; EC 2.8.1.7]
BN356_8941: putative cysteine desulfurase [K04487; EC 2.8.1.7]
trmU (BN356_3511): tRNA-methyltransferase [K00566; EC 2.8.1.13]
